E_lenta (cdanielmachado/carveme_paper): genome-scale metabolic model of an organism or community that the file does not name
File E_lenta.xml.gz in the GitHub repository cdanielmachado/carveme_paper.

The model has 1213 reactions, 926 metabolites and 554 genes. Metabolites by compartment: cytosol 693, periplasm 121, extracellular space 112.
The model file names no subsystems; reactions are grouped by the subsystem or pathway that their identifiers have in BiGG, VMH, KEGG or MetaCyc, so a group may be only a fragment of its pathway.

Subsystems (reactions, genes):
- Exchange and demand reactions: 114, 0
- Cell Envelope Biosynthesis: 107, 49
- Glycerophospholipid metabolism: 102, 12
- Transport, Inner Membrane: 95, 45
- Cofactor and Prosthetic Group Biosynthesis: 93, 82
- Nucleotide Salvage Pathway: 86, 45
- Transport: 62, 57
- Alternate Carbon Metabolism: 49, 39
- Membrane Lipid Metabolism: 40, 15
- Transport, Outer Membrane Porin: 30, 0
- Transport, extracellular: 30, 19
- Arginine and proline metabolism: 24, 21
- Purine and Pyrimidine Biosynthesis: 23, 22
- Inorganic Ion Transport and Metabolism: 23, 13
- Tyrosine, Tryptophan, and Phenylalanine Metabolism: 16, 18
- Lipids: 14, 4
- Valine, leucine, and isoleucine metabolism: 14, 11
- Reactions with no subsystem: 14, 12
- Glycolysis / Gluconeogenesis: 14, 15
- Oxidative Phosphorylation: 12, 9
- Methionine Metabolism: 11, 5
- Threonine and Lysine Metabolism: 11, 11
- Amino Acid Metabolism: 10, 10
- Histidine metabolism: 10, 9
- Pentose phosphate pathway: 10, 8
- Murein Recycling: 9, 2
- Citric Acid Cycle: 9, 9
- Pyruvate metabolism: 8, 8
- Cysteine Metabolism: 8, 7
- Cell wall: 8, 4
- Vitamins and Cofactor Biosynthesis: 7, 5
- Glycine and Serine Metabolism: 7, 8
- Folate Metabolism: 7, 6
- Fatty acid synthesis: 6, 0
- Alanine and Aspartate Metabolism: 5, 6
- Methylglyoxal Metabolism: 5, 5
- Amino acids and related molecules: 5, 4
- Murein Biosynthesis: 4, 5
- Fatty Acid Degradation: 4, 5
- Fatty acid activation: 4, 3
- Energy Metabolism: 4, 11
- Glutamate metabolism: 4, 4
- NAD Metabolism: 4, 3
- Lipopolysaccharide Biosynthesis / Recycling: 4, 0
- Nucleotides and nucleic acids: 3, 2
- Butanoate metabolism: 3, 2
- Nucleotide Metabolism: 3, 3
- Glycerolipid metabolism: 3, 3
- Carbohydrates and related molecules: 3, 2
- Pyrimidine metabolism: 3, 2
- Galactose metabolism: 3, 2
- Transport, Outer Membrane: 3, 0
- Central Metabolism: 3, 2
- Anaplerotic Reactions: 3, 5
- PHAs Metabolism: 2, 0
- Tryptophan metabolism: 2, 2
- Nitrogen metabolism: 2, 3
- Folate biosynthesis: 2, 1
- Polyprenyl Metabolism: 2, 1
- Fructose and mannose metabolism: 2, 4
- Nitrite metabolism: 2, 2
- Glycine, serine, alanine, and threonine metabolism: 2, 2
- Biomass and maintenance functions: 2, 4
- TCA cycle: 2, 2
- Gluconeogenesis: 2, 1
- Fatty Acid Metabolism: 2, 0
- Respiration: 2, 2
- Ubiquinone and other terpenoid-quinone biosynthesis: 1, 1
- Aminosugars metabolism: 1, 1
- Carbohydrate Metabolism: 1, 0
- Vitamins & Cofactor Biosynthesis: 1, 1
- Propanoate metabolism: 1, 1
- Nucleotides: 1, 1
- Coenzymes and prosthetic groups: 1, 0
- IMP Biosynthesis: 1, 1
- ATP-driven transport: 1, 3
- ARG transport: 1, 2
- Alternate Carbon and Nitrogen source, Amines and Polyamines Metabolism: 1, 0
- Other Amino Acid Metabolism: 1, 1
- Methane metabolism: 1, 2
- Wood Ljungadhl Pathway: 1, 1
- Teichoic acid biosynthesis: 1, 0
- Putative Transporters: 1, 1
- Glyoxylate and dicarboxylate metabolism: 1, 0
- Calvin cycle/Pentose phosphate pathway: 1, 1
- Glutathione metabolism: 1, 1
- Citrate cycle (TCA cycle): 1, 1
- Photosynthesis: 1, 1
- Nicotinate and nicotinamide metabolism: 1, 1
- Purine metabolism: 1, 1
- Nitrate Reduction Pathway: 1, 0
- Valine, leucine and isoleucine degradation: 1, 0
- Alanine, aspartate and glutamate metabolism: 1, 0
- Oxidoreduction of electron transfer metabolites: 1, 0
- FUM transport: 1, 0
- Phosphate and sulfur: 1, 0
- Sulfur metabolism: 1, 0
- Aminosugar metabolism: 1, 3

Biomass reaction Biomass reaction: 0.0002165 10-Formyltetrahydrofolate + 0.498716 L-Alanine + 0.0002165 S-Adenosyl-L-methionine + 0.28717 L-Arginine + 0.234029 L-Asparagine + 0.234029 L-Aspartate + 52.5472 ATP + 0.00505328 Calcium + 0.00505328 Chloride + 0.00055921 Coenzyme A + 9.70851e-05 Co2+ + 0.129616 CTP + 0.000688333 Cu2+ + 0.0889105 L-Cysteine + 0.0254033 DATP + 0.0262295 DCTP + 0.0262295 DGTP + 0.0254033 DTTP + 0.0002165 Flavin adenine dinucleotide oxidized + 0.00651927 Fe2+ + 0.00758041 Fe3+ + 0.255489 L-Glutamine + 0.255489 L-Glutamate + 0.59478 Glycine + 0.000970851 Glycerol teichoic acid n45 unlinked unsubstituted + 0.000970851 Glycerol teichoic acid n45 unlinked D ala substituted + 0.000970851 Glycerol teichoic acid n45 unlinked glucose substituted + 0.208826 GTP + 47.1848 H2O + 0.0919765 L-Histidine + 0.28206 L-Isoleucine + 0.189503 Potassium + 0.437399 L-Leucine + 4.85426e-05 Lipoteichoic acid n24 linked glucose substituted + 4.85426e-05 Lipoteichoic acid n24 linked N acetyl D glucosamine + 4.85426e-05 Lipoteichoic acid n24 linked D alanine substituted + 4.85426e-05 Lipoteichoic acid n24 linked unsubstituted + 0.333158 L-Lysine + 0.149206 L-Methionine + 0.00842213 Magnesium + 0.0002165 5,10-Methylenetetrahydrofolate + 0.000670858 Mn2+ + 9.70851e-05 Menaquinol 8 + 0.00177763 Nicotinamide adenine dinucleotide + 0.00043397 Nicotinamide adenine dinucleotide phosphate + 0.00970851 Peptidoglycan subunit of Bacillus subtilis + 0.179865 L-Phenylalanine + 0.214611 L-Proline + 0.0002165 Pyridoxal 5'-phosphate + 0.0002165 Riboflavin + 0.209502 L-Serine + 0.00421155 Sulfate + 0.0002165 5,6,7,8-Tetrahydrofolate + 0.0002165 Thiamine diphosphate + 0.246292 L-Threonine + 0.0551861 L-Tryptophan + 0.133876 L-Tyrosine + 0.139904 UTP + 0.410827 L-Valine + 0.00033106 Zinc => 52.3774 ADP + 52.3774 H+ + 52.3732 Phosphate + 0.751345 Diphosphate